One subsystem of SRR9206247.asm1 (Gibbons-Lab/2021_microbiome_course_data), a genome-scale metabolic model of an organism or community that the file does not name: 21 reactions and 29 genes.
The model file names no subsystems; reactions are grouped by the subsystem or pathway that their identifiers have in BiGG, VMH, KEGG or MetaCyc, so a group may be only a fragment of its pathway.

reaction | equation | compartment | EC | gene rule | PMID
3-deoxy-D-arabino-heptulosonate 7-phosphate synthetase | D-Erythrose 4-phosphate + H2O + Phosphoenolpyruvate => 2-Dehydro-3-deoxy-D-arabino-heptonate 7-phosphate + Phosphate | cytosol | 2.5.1.54 | k141_183_12 | -
3-dehydroquinate synthase | 2-Dehydro-3-deoxy-D-arabino-heptonate 7-phosphate => 3-Dehydroquinate + Phosphate | cytosol | 4.2.3.4 | k141_130_162 or k141_182_18 | -
3-dehydroquinate dehydratase, irreversible | 3-Dehydroquinate => 3-Dehydroshikimate + H2O | cytosol | 4.2.1.10 | k141_130_162 or k141_27_35 or k141_71_4 | -
Shikimate dehydrogenase | 3-Dehydroshikimate + H+ + NADPH <=> NADP+ + Shikimate | cytosol | 1.1.1.25, 1.1.1.282 | k141_130_162 or k141_146_5 | -
Shikimate kinase | ATP + Shikimate => ADP + H+ + Shikimate 5-phosphate | cytosol | 2.7.1.71 | k141_130_162 or k141_154_12 or k141_182_18 | -
3-phosphoshikimate 1-carboxyvinyltransferase | Phosphoenolpyruvate + Shikimate 5-phosphate <=> 5-O-(1-Carboxyvinyl)-3-phosphoshikimate + Phosphate | cytosol | 2.5.1.19 | k141_130_162 | -
Chorismate synthase | 5-O-(1-Carboxyvinyl)-3-phosphoshikimate => Chorismate + Phosphate | cytosol | 4.2.3.5 | k141_174_23 | -
Anthranilate synthase | Chorismate + L-Glutamine => Anthranilate + L-Glutamate + H+ + Pyruvate | cytosol | 4.1.3.27 | k141_107_47 or k141_107_48 or (k141_107_46 and k141_107_48) or (k141_107_47 and k141_107_48) | -
Anthranilate phosphoribosyltransferase | Anthranilate + 5-Phospho-alpha-D-ribose 1-diphosphate => Diphosphate + N-(5-Phospho-D-ribosyl)anthranilate | cytosol | 2.4.2.18 | k141_107_46 or k141_107_47 or k141_107_48 | -
Phosphoribosylanthranilate isomerase (irreversible) | N-(5-Phospho-D-ribosyl)anthranilate => 1-(2-Carboxyphenylamino)-1-deoxy-D-ribulose 5-phosphate | cytosol | 5.3.1.24 | k141_107_44 or k141_107_45 or k141_113_26 | -
Indole-3-glycerol-phosphate synthase | 1-(2-Carboxyphenylamino)-1-deoxy-D-ribulose 5-phosphate + H+ => C'-(3-Indolyl)-glycerol 3-phosphate + CO2 + H2O | cytosol | 4.1.1.48 | k141_107_44 or k141_107_45 or k141_107_47 | -
Tryptophan synthase (indoleglycerol phosphate) | C'-(3-Indolyl)-glycerol 3-phosphate + L-Serine => Glyceraldehyde 3-phosphate + H2O + L-Tryptophan | cytosol | 4.2.1.20 | k141_107_43 or k141_107_49 or (k141_107_43 and k141_107_49) or (k141_107_43 and k141_157_63) or (k141_107_43 and k141_107_49 and k141_157_63) | -
Tryptophanase (L-tryptophan) | H2O + L-Tryptophan <=> Indole + Ammonium + Pyruvate | cytosol | 4.1.99.1 | k141_111_75 | -
Tryptophan synthase (indole) | Indole + L-Serine => H2O + L-Tryptophan | cytosol | 4.2.1.122, 4.2.1.20 | k141_107_49 or k141_157_63 or (k141_107_43 and k141_107_49) | -
Tryptophan synthase (indoleglycerol phosphate) | C'-(3-Indolyl)-glycerol 3-phosphate => Glyceraldehyde 3-phosphate + Indole | cytosol | 4.1.2.8, 4.2.1.20 | k141_107_43 or k141_107_49 or (k141_107_43 and k141_107_49) | -
Phenylalanine transaminase | 2-Oxoglutarate + L-Phenylalanine <=> L-Glutamate + Phenylpyruvate | cytosol | 2.6.1.1, 2.6.1.5, 2.6.1.57, 2.6.1.9 | k141_111_62 or k141_117_87 or k141_127_39 or k141_130_11 or k141_130_38 or k141_183_11 or k141_35_59 or k141_91_38 or (k141_107_64 and k141_91_38) | -
Tyrosine transaminase | 2-Oxoglutarate + L-Tyrosine <=> 3-(4-Hydroxyphenyl)pyruvate + L-Glutamate | cytosol | 2.6.1.1, 2.6.1.5, 2.6.1.57, 2.6.1.9 | k141_111_62 or k141_117_87 or k141_127_39 or k141_130_11 or k141_183_11 or k141_35_59 or k141_91_38 or (k141_107_64 and k141_91_38) | -
Tyrosine transaminase  irreversible | 3-(4-Hydroxyphenyl)pyruvate + L-Glutamate => 2-Oxoglutarate + L-Tyrosine | cytosol | 2.6.1.1, 2.6.1.5, 2.6.1.57, 2.6.1.9 | k141_127_39 or k141_130_11 or k141_130_38 | -
Chorismate mutase | Chorismate => Prephenate | cytosol | 5.4.99.5 | k141_183_10 or k141_183_12 or k141_183_13 | -
Prephenate dehydrogenase | NAD+ + Prephenate => 3-(4-Hydroxyphenyl)pyruvate + CO2 + NADH | cytosol | 1.3.1.12 | k141_183_13 | -
Prephenate dehydratase | H+ + Prephenate => CO2 + H2O + Phenylpyruvate | cytosol | 4.2.1.51, 4.2.1.91 | k141_183_10 | -

Subsystem: Tyrosine, Tryptophan, and Phenylalanine Metabolism